One subsystem of AGORA2 Prevotella histicola JCM 15637 DNF00424, a genome-scale metabolic model of Prevotella histicola JCM 15637 DNF00424, version 2.01: 16 reactions and 12 genes.
Reactions are grouped by the subsystem they have in other AGORA2 strains.

1. S-adenosylhomocysteine nucleosidase reversible, EC 3.2.2.9
   S-Adenosyl-L-homocysteine + H2O ⇌ Adenine + S-Ribosyl-L-homocysteine  (cytoplasm)
   Genes: JCM15637_RS07635 and JCM15637_RS07635

2. S-ribosylhomocysteine cleavage enzyme, EC 4.4.1.21
   S-Ribosyl-L-homocysteine → 4,5-dihydroxy-2,3-pentanedione + L-homocysteine  (cytoplasm)
   Genes: JCM15637_RS07630

3. O-Acetyl-L-homoserine acetate-lyase, EC 2.5.1.49
   O-Acetyl-L-homoserine + Reduced thioredoxin + thiosulfate(2-) ⇌ Acetate + H+ + L-homocysteine + Sulfite + Oxidized thioredoxin  (cytoplasm)
   Genes: JCM15637_RS08835 or JCM15637_RS08865

4. cysteine synthase (Thiosulfate), EC 2.5.1.47
   O-Acetyl-L-serine + Reduced thioredoxin + thiosulfate(2-) ⇌ Acetate + L-cysteine + H+ + Sulfite + Oxidized thioredoxin  (cytoplasm)
   Genes: JCM15637_RS08860

5. Cysteine Desulfhydrase, EC 4.4.1.1
   L-cysteine + H2O → Hydrogen sulfide + Ammonium + Pyruvate  (cytoplasm)
   Genes: JCM15637_RS08840

6. O-acetylhomoserine (thiol)-lyase, EC 2.5.1.49
   O-Acetyl-L-homoserine + Hydrogen sulfide → Acetate + H+ + L-homocysteine  (cytoplasm)
   Genes: JCM15637_RS08835 or JCM15637_RS08865

7. Cystathionine Beta-Synthase, EC 4.2.1.22
   L-homocysteine + L-serine → L-cystathionine + H2O  (cytoplasm)

8. Cystathionine G-Lyase, EC 4.4.1.1
   L-cystathionine + H2O → 2-Oxobutanoate + L-cysteine + Ammonium  (cytoplasm)

9. cystathionine b-lyase, EC 4.4.1.8
   L-cystathionine + H2O → L-homocysteine + Ammonium + Pyruvate  (cytoplasm)
   Genes: JCM15637_RS08840

10. 5-MethyltetrahydrofolateL-homocysteine S-methyltransferase, EC 2.1.1.13
   5-Methyltetrahydrofolate + L-homocysteine ⇌ H+ + L-methionine + 5,6,7,8-Tetrahydrofolate  (cytoplasm)
   Genes: JCM15637_RS00905 or JCM15637_RS08800

11. Methionine Adenosyltransferase, EC 2.5.1.6
   ATP + H2O + L-methionine → S-Adenosyl-L-methionine + phosphate + Diphosphate  (cytoplasm)
   Genes: JCM15637_RS11145

12. L-methionine-S-oxide reductase, reversible, EC 1.8.4.13, 1.8.4.14
   L-Methionine Sulfoxide + Reduced thioredoxin ⇌ H2O + L-methionine + Oxidized thioredoxin  (cytoplasm)
   Genes: JCM15637_RS01950

13. cysteine synthase, EC 2.5.1.47
   O-Acetyl-L-serine + Hydrogen sulfide → Acetate + L-cysteine + H+  (cytoplasm)
   Genes: JCM15637_RS08860

14. O-succinylhomoserine lyase (H2S), irreversible, EC 4.2.99.9
   Hydrogen sulfide + O-Succinyl-L-homoserine → H+ + L-homocysteine + Succinate  (cytoplasm)
   Genes: JCM15637_RS08835 or JCM15637_RS08865

15. homoserine O-succinyltransferase, EC 2.3.1.46
   L-homoserine + Succinyl-CoA → CoA + O-Succinyl-L-homoserine  (cytoplasm)
   Genes: JCM15637_RS03525

16. L-Serine Ammonia-Lyase Ec:4.3.1.17
   L-serine → Ammonium + Pyruvate  (cytoplasm)
   Genes: JCM15637_RS01770 and JCM15637_RS01770

Genes: JCM15637_RS07635, JCM15637_RS08835, JCM15637_RS08865, JCM15637_RS08840, JCM15637_RS08860, JCM15637_RS03525, JCM15637_RS11145, JCM15637_RS01950, JCM15637_RS00905, JCM15637_RS08800, JCM15637_RS07630, JCM15637_RS01770

Subsystem: Methionine and cysteine metabolism